Reactions with no subsystem in an organism or community that the file does not name
Subsystem of model_synecho (BioSystemsUM/biomeneco), a genome-scale metabolic model of an organism or community that the file does not name. It holds 151 reactions and 141 genes.

- [Pyruvate dehydrogenase (acetyl-transferring)] phosphate + H2O => [Pyruvate dehydrogenase (acetyl-transferring)] + Orthophosphate + H+ in the cytoplasmic. [Pyruvate dehydrogenase (acetyl-transferring)] phosphate + H2O => [Pyruvate dehydrogenase (acetyl-transferring)] + Orthophosphate (EC 3.1.3.11), encoded by WP_010873039.1 or WP_010872613.1.
- [Protein]-S-[1-(5-O-phosphono-beta-D-ribofuranosyl)-5-(sulfanylcarbonyl)pyridin-1-ium-3-carbonyl]-L-cysteine <=> Pyridinium-3,5-bisthiocarboxylate mononucleotide + [Protein]-dehydroalanine + H+ in the cytoplasmic. [Protein]-S-[1-(5-O-phosphono-beta-D-ribofuranosyl)-5-(sulfanylcarbonyl)pyridin-1-ium-3-carbonyl]-L-cysteine <=> [Protein]-dehydroalanine + Pyridinium-3,5-bisthiocarboxylate mononucleotide (EC 4.4.1.37), encoded by WP_010872532.1.
- [Protein]-S-[5-carboxy-1-(5-O-phosphono-beta-D-ribofuranosyl)pyridin-1-ium-3-carbonyl]-L-cysteine <=> Pyridinium-3-carboxy-5-thiocarboxylic acid mononucleotide + [Protein]-dehydroalanine in the cytoplasmic. [Protein]-S-[5-carboxy-1-(5-O-phosphono-beta-D-ribofuranosyl)pyridin-1-ium-3-carbonyl]-L-cysteine <=> [Protein]-dehydroalanine + Pyridinium-3-carboxy-5-thiocarboxylic acid mononucleotide (EC 4.4.1.37), encoded by WP_010872532.1.
- Pyridinium-3-carboxy-5-thiocarboxylic acid mononucleotide + ATP + H+ <=> Diphosphate + 1-(5-O-Phospho-beta-D-ribofuranosyl)-5-(sulfanylcarbonyl)pyridin-1-ium-3-carbonyl adenylate in the cytoplasmic. ATP + Pyridinium-3-carboxy-5-thiocarboxylic acid mononucleotide <=> Diphosphate + 1-(5-O-Phospho-beta-D-ribofuranosyl)-5-(sulfanylcarbonyl)pyridin-1-ium-3-carbonyl adenylate (EC 4.4.1.37), encoded by WP_010872532.1.
- [Protein]-L-serine + UDP-N-acetyl-alpha-D-glucosamine => UDP + [Protein]-3-O-(N-acetyl-D-glucosaminyl)-L-serine + H+ in the cytoplasmic. UDP-N-acetyl-alpha-D-glucosamine + [Protein]-L-serine => UDP + [Protein]-3-O-(N-acetyl-D-glucosaminyl)-L-serine (EC 2.4.1.255), encoded by WP_010872378.1.
- UDP-N-acetyl-alpha-D-glucosamine + (3R)-3-Hydroxyacyl-[acyl-carrier protein] => UDP-3-O-[(3R)-3-hydroxyacyl]-N-acetyl-alpha-D-glucosamine + Acyl-carrier protein in the cytoplasmic. (3R)-3-Hydroxyacyl-[acyl-carrier protein] + UDP-N-acetyl-alpha-D-glucosamine => Acyl-carrier protein + UDP-3-O-[(3R)-3-hydroxyacyl]-N-acetyl-alpha-D-glucosamine (EC 2.3.1.129), encoded by WP_010873618.1.
- NADP+ + Long-chain aldehyde + Acyl-carrier protein => NADPH + Long-chain acyl-[acyl-carrier protein] + H+ in the cytoplasmic. Long-chain aldehyde + Acyl-carrier protein + NADP+ => Long-chain acyl-[acyl-carrier protein] + NADPH + H+ (EC 1.2.1.80), encoded by WP_010873443.1.
- Long-chain aldehyde + NAD+ + Acyl-carrier protein => Long-chain acyl-[acyl-carrier protein] + NADH + H+ in the cytoplasmic. Long-chain aldehyde + Acyl-carrier protein + NAD+ => Long-chain acyl-[acyl-carrier protein] + NADH + H+ (EC 1.2.1.80), encoded by WP_010873443.1.
- UDP-3-O-[(3R)-3-hydroxyacyl]-N-acetyl-alpha-D-glucosamine + H2O <=> Acetate + UDP-3-O-[(3R)-3-hydroxyacyl]-alpha-D-glucosamine in the cytoplasmic. UDP-3-O-[(3R)-3-hydroxyacyl]-N-acetyl-alpha-D-glucosamine + H2O <=> UDP-3-O-[(3R)-3-hydroxyacyl]-alpha-D-glucosamine + Acetate (EC 3.5.1.108), encoded by WP_010871635.1.
- beta-D-Mannose <=> beta-D-Glucose in the cytoplasmic. beta-D-Mannose <=> beta-D-Glucose (EC 4.3.99.3), encoded by WP_010872342.1.
- all-trans-Hexaprenyl diphosphate + 4-Hydroxybenzoate => Diphosphate + 3-Hexaprenyl-4-hydroxybenzoate + H+ in the cytoplasmic. all-trans-Hexaprenyl diphosphate + 4-Hydroxybenzoate => 3-Hexaprenyl-4-hydroxybenzoate + Diphosphate (EC 2.5.1.39), encoded by WP_010874074.1.
- 2 Cob(II)alamin + 2 ATP + [Reduced NADPH---hemoprotein reductase] => [Oxidized NADPH---hemoprotein reductase] + 2 Cobamide coenzyme + 2 Triphosphate in the cytoplasmic. 2 ATP + 2 Cob(II)alamin + [Reduced NADPH---hemoprotein reductase] => 2 Triphosphate + 2 Cobamide coenzyme + [Oxidized NADPH---hemoprotein reductase] (EC 2.5.1.17), encoded by WP_010872563.1.
- N1-(3-Aminopropyl)agmatine + H2O + H+ => Spermidine + Urea in the cytoplasmic. N1-(3-Aminopropyl)agmatine + H2O => Spermidine + Urea (EC 3.5.3.24), encoded by WP_010871340.1.
- 2-Succinylbenzoyl-CoA => CoA + 1,4-Dihydroxy-2-naphthoate in the cytoplasmic. 2-Succinylbenzoyl-CoA => 1,4-Dihydroxy-2-naphthoate + CoA (EC 4.1.3.36), encoded by WP_010872165.1.
- N-(4-Oxoglutaryl)-L-cysteinylglycine + H2O <=> Cys-Gly + 2-Oxoglutarate in the cytoplasmic. N-(4-Oxoglutaryl)-L-cysteinylglycine + H2O <=> 2-Oxoglutarate + Cys-Gly (EC 3.5.1.128), encoded by WP_010873597.1.
- NAD+ + 2-Hydroxyglutarate <=> NADH + 2-Oxoglutarate + H+ in the cytoplasmic. 2-Hydroxyglutarate + NAD+ <=> 2-Oxoglutarate + NADH + H+ (EC 1.1.1.95), encoded by WP_010872507.1 or WP_010872684.1.
- Cobyrinate c-monamide + L-Glutamine + ATP + H2O => ADP + Orthophosphate + L-Glutamate + H+ + Cob(II)yrinate a,c diamide in the cytoplasmic. Cobyrinate c-monamide + L-Glutamine + ATP + H2O => Cob(II)yrinate a,c diamide + L-Glutamate + ADP + Orthophosphate (EC 6.3.5.11), encoded by WP_010871650.1.
- 10-Formyltetrahydrofolate + ATP + L-Glutamate => ADP + (6R)-10-Formyltetrahydropteroyldiglutamate + Orthophosphate in the cytoplasmic. ATP + 10-Formyltetrahydrofolate + L-Glutamate => ADP + Orthophosphate + (6R)-10-Formyltetrahydropteroyldiglutamate (EC 6.3.2.17, 6.3.2.12), encoded by WP_010872528.1.
- 2 Oxidized ferredoxin + L-Glutamate + H2O => Ammonia + 2 Reduced ferredoxin + 2-Oxoglutarate + 2 H+ in the cytoplasmic. L-Glutamate + 2 Oxidized ferredoxin + H2O => Ammonia + 2-Oxoglutarate + 2 Reduced ferredoxin + 2 H+ (EC 1.4.7.1), encoded by WP_010874175.1 or WP_010871646.1.
- NADP+ + 2 Reduced ferredoxin + H+ <=> NADPH + 2 Oxidized ferredoxin in the cytoplasmic. NADP+ + H+ + 2 Reduced ferredoxin <=> NADPH + 2 Oxidized ferredoxin (EC 1.18.1.2), encoded by WP_010873079.1.
- 6 Oxidized ferredoxin + 3 H2O + Hydrogen selenide => 6 Reduced ferredoxin + Selenite + 8 H+ in the cytoplasmic. Hydrogen selenide + 6 Oxidized ferredoxin + 3 H2O => Selenite + 6 Reduced ferredoxin + 8 H+ (EC 1.8.7.1), encoded by WP_010871499.1.
- 2 Reduced ferredoxin + Thioredoxin disulfide => 2 Oxidized ferredoxin + Thioredoxin + 2 H+ in the cytoplasmic. 2 Reduced ferredoxin + Thioredoxin disulfide => 2 Oxidized ferredoxin + Thioredoxin + 2 H+ (EC 1.8.7.2), encoded by WP_010873706.1.
- hn [cytoplasmic] + Reduced plastocyanin [lysosome] + Oxidized ferredoxin [cytoplasmic] => Oxidized plastocyanin [lysosome] + Reduced ferredoxin [cytoplasmic]. hn (cytop) + Oxidized ferredoxin (cytop) + Reduced plastocyanin (lys) => Reduced ferredoxin (cytop) + Oxidized plastocyanin (lys), no gene assigned.
- O-Acetyl-L-serine + Thiosulfate + Thioredoxin + H+ => L-Cysteine + Acetate + Sulfite + Thioredoxin disulfide in the cytoplasmic. O-Acetyl-L-serine + Thiosulfate + Thioredoxin + H+ => L-Cysteine + Sulfite + Thioredoxin disulfide + Acetate (EC 2.5.1.47, 2.5.1.49), encoded by WP_010871292.1 or WP_014407087.1.
- ROOH + Thioredoxin <=> Thioredoxin disulfide + ROH + H2O in the cytoplasmic. Thioredoxin + ROOH <=> Thioredoxin disulfide + H2O + ROH (EC 1.11.1.24), encoded by WP_010872510.1 or WP_010871334.1 or WP_014407134.1.
- ROOH + Glutaredoxin <=> Glutaredoxin disulfide + ROH + H2O in the cytoplasmic. Glutaredoxin + ROOH <=> Glutaredoxin disulfide + H2O + ROH (EC 1.11.1.25), encoded by WP_010872009.1.
- O-Acetyl-L-serine + Hydrogen selenide => L-Selenocysteine + Acetate in the cytoplasmic. O-Acetyl-L-serine + Hydrogen selenide => L-Selenocysteine + Acetate (EC 2.5.1.47), encoded by WP_010871292.1 or WP_014407087.1.
- Presqualene diphosphate + H2O <=> Diphosphate + Hydroxysqualene + H+ in the cytoplasmic. Presqualene diphosphate + H2O <=> Hydroxysqualene + Diphosphate (EC 5.3.1.9), encoded by WP_010872791.1.
- GDP-4-dehydro-6-deoxy-D-mannose <=> GDP-4-keto-6-L-deoxygalactose in the cytoplasmic. GDP-4-dehydro-6-deoxy-D-mannose <=> GDP-4-keto-6-L-deoxygalactose (EC 1.1.1.271), encoded by WP_010871212.1.
- GDP-4-keto-6-L-deoxygalactose + NADPH + H+ <=> NADP+ + GDP-L-fucose in the cytoplasmic. GDP-4-keto-6-L-deoxygalactose + NADPH + H+ <=> GDP-L-fucose + NADP+ (EC 1.1.1.271), encoded by WP_010871212.1.
- N-Acetyl-D-galactosaminyl-(N-acetylneuraminyl)-D-galactosyl-D-glucosylceramide + H2O => N-Acetyl-D-galactosamine + GM3 in the cytoplasmic. N-Acetyl-D-galactosaminyl-(N-acetylneuraminyl)-D-galactosyl-D-glucosylceramide + H2O => GM3 + N-Acetyl-D-galactosamine (EC 3.2.1.52), encoded by WP_010873055.1.
- N-Acetyl-D-galactosamine + alpha-D-Galactosyl-(1->4)-beta-D-galactosyl-(1->4)-beta-D-glucosyl-(1<->1)-ceramide => Globoside + H2O in the cytoplasmic. alpha-D-Galactosyl-(1->4)-beta-D-galactosyl-(1->4)-beta-D-glucosyl-(1<->1)-ceramide + N-Acetyl-D-galactosamine => Globoside + H2O (EC 3.2.1.52), encoded by WP_010873055.1.
- ATP + HCO3- + H+ => Carboxyphosphate + ADP in the cytoplasmic. ATP + HCO3- => ADP + Carboxyphosphate (EC 6.3.5.5), encoded by WP_010873630.1 or WP_010871540.1 or WP_010874177.1.
- Carboxyphosphate + Ammonia => Orthophosphate + Carbamate + H+ in the cytoplasmic. Ammonia + Carboxyphosphate => Carbamate + Orthophosphate (EC 6.3.5.5), encoded by WP_010873630.1 or WP_010874177.1 or WP_010871540.1.
- NAD+ + Tetrahydropteridine <=> Dihydropteridine + NADH + H+ in the cytoplasmic. Tetrahydropteridine + NAD+ <=> Dihydropteridine + NADH + H+ (EC 1.5.1.34), encoded by WP_010872536.1.
- NADP+ + Tetrahydropteridine <=> NADPH + Dihydropteridine + H+ in the cytoplasmic. Tetrahydropteridine + NADP+ <=> Dihydropteridine + NADPH + H+ (EC 1.5.1.34), encoded by WP_010872536.1.
- dTDP-glucose <=> dTDP-galactose in the cytoplasmic. dTDP-glucose <=> dTDP-galactose (EC 5.1.3.2), encoded by WP_010872578.1 or WP_010871549.1 or WP_010871561.1.
- Cyclobutadipyrimidine => 2 Pyrimidine 5'-deoxynucleotide + H+ in the cytoplasmic. Cyclobutadipyrimidine => 2 Pyrimidine 5'-deoxynucleotide (EC 4.1.99.3), encoded by WP_014407097.1.
- N-Acetylmuramoyl-Ala + H2O <=> L-Alanine + N-Acetylmuramate in the cytoplasmic. N-Acetylmuramoyl-Ala + H2O <=> N-Acetylmuramate + L-Alanine (EC 3.5.1.28), encoded by WP_010871760.1.
- myo-Inositol phosphate + H2O => myo-Inositol + Orthophosphate in the cytoplasmic. myo-Inositol phosphate + H2O => myo-Inositol + Orthophosphate (EC 3.1.3.25), encoded by WP_010872869.1.
- 2-Propynal + NAD+ + H2O <=> Propynoate + NADH + H+ in the cytoplasmic. 2-Propynal + NAD+ + H2O <=> Propynoate + NADH + H+ (EC 1.2.1.3), encoded by WP_010873792.1.
- 2 Geranylgeranyl diphosphate => 2 Diphosphate + 15-cis-Phytoene in the cytoplasmic. 2 Geranylgeranyl diphosphate => 15-cis-Phytoene + 2 Diphosphate (EC 2.5.1.32), encoded by WP_010872477.1.
- 2 Ubiquinol + Oxygen + 4 H+ => 2 Ubiquinone + 2 H2O + 4 H+ in the cytoplasmic. 2 Ubiquinol + Oxygen + 4 H+ => 2 Ubiquinone + 2 H2O + 4 H+ (EC 7.1.1.7), encoded by WP_010871814.1.
- ATP + 1,6-Anhydro-N-acetyl-beta-muramate + H2O + H+ => ADP + N-Acetyl-beta-muramate 6-phosphate in the cytoplasmic. ATP + 1,6-Anhydro-N-acetyl-beta-muramate + H2O => ADP + N-Acetyl-beta-muramate 6-phosphate (EC 2.7.1.170), encoded by WP_010874305.1.
- Oxygen + 2 NADPH + Octadecanal + 2 H+ => 2 NADP+ + Heptadecane + H2O + Formate in the cytoplasmic. Octadecanal + Oxygen + 2 NADPH + 2 H+ => Heptadecane + Formate + H2O + 2 NADP+ (EC 4.1.99.5), encoded by WP_010873444.1.
- N-Acyl-D-glucosamine => N-Acyl-D-mannosamine in the cytoplasmic. N-Acyl-D-glucosamine => N-Acyl-D-mannosamine (EC 5.1.3.8), encoded by WP_010872833.1.
- Quercetin + Oxygen + H+ => CO + 2-Protocatechoylphloroglucinolcarboxylate in the cytoplasmic. Quercetin + Oxygen => 2-Protocatechoylphloroglucinolcarboxylate + CO (EC 1.13.11.24), encoded by WP_010872298.1.
- Orthophosphoric monoester + H2O => Alcohol + Orthophosphate + H+ in the cytoplasmic. Orthophosphoric monoester + H2O => Alcohol + Orthophosphate (EC 3.1.3.1, 3.1.3.2), encoded by WP_010871667.1 or WP_020861916.1 or WP_010871584.1.
- S-(2-Hydroxyacyl)glutathione + H2O => 2-Hydroxy carboxylate + Glutathione + H+ in the cytoplasmic. S-(2-Hydroxyacyl)glutathione + H2O => Glutathione + 2-Hydroxy carboxylate (EC 3.1.2.6), encoded by WP_010871579.1.
- 2-(Glutathione-S-yl)-hydroquinone + Glutathione => Hydroquinone + Glutathione disulfide + H+ in the cytoplasmic. 2-(Glutathione-S-yl)-hydroquinone + Glutathione => Glutathione disulfide + Hydroquinone (EC 1.8.5.7), encoded by WP_010874352.1.
- Glutathione disulfide + NADH + H+ => NAD+ + 2 Glutathione in the cytoplasmic. NADH + H+ + Glutathione disulfide => NAD+ + 2 Glutathione (EC 1.8.1.7), encoded by WP_010871709.1.
- Arsenate ion + Glutaredoxin => Arsenite + Glutaredoxin disulfide in the cytoplasmic. Arsenate ion + Glutaredoxin => Arsenite + Glutaredoxin disulfide (EC 1.20.4.1), encoded by WP_010873028.1 or WP_011153856.1.
- 2 ATP + H+ <=> 2 Diphosphate + Cyclic di-3',5'-adenylate in the cytoplasmic. 2 ATP <=> 2 Diphosphate + Cyclic di-3',5'-adenylate (EC 2.7.7.85), encoded by WP_010874054.1.
- H2O + Cyclic di-3',5'-adenylate <=> 5'-O-Phosphonoadenylyl-(3'->5')-adenosine in the cytoplasmic. Cyclic di-3',5'-adenylate + H2O <=> 5'-O-Phosphonoadenylyl-(3'->5')-adenosine (EC 3.1.4.59), encoded by WP_010873862.1.
- 2 Ubiquinol => 4 e- + 2 Ubiquinone + 4 H+ in the cytoplasmic. 2 Ubiquinol => 2 Ubiquinone + 4 H+ + 4 e- (EC 7.1.1.7), encoded by WP_010871814.1.
- Oxygen + 4 e- + 4 H+ => 2 H2O in the cytoplasmic. Oxygen + 4 H+ + 4 e- => 2 H2O (EC 7.1.1.7), encoded by WP_010871814.1.
- 2-Dehydropantoate <=> Formaldehyde + 3-Methyl-2-oxobutanoic acid in the cytoplasmic. 2-Dehydropantoate <=> 3-Methyl-2-oxobutanoic acid + Formaldehyde (EC 4.1.2.12, 2.1.2.11), encoded by WP_010874037.1.
- ATP + Adenylylselenate => 3'-Phosphoadenylylselenate + ADP + H+ in the cytoplasmic. ATP + Adenylylselenate => ADP + 3'-Phosphoadenylylselenate (EC 2.7.1.25), encoded by WP_010871586.1.
- NADP+ + 2 Reduced [2Fe-2S] ferredoxin + H+ <=> 2 Oxidized [2Fe-2S] ferredoxin + NADPH in the cytoplasmic. 2 Reduced [2Fe-2S] ferredoxin + NADP+ + H+ <=> 2 Oxidized [2Fe-2S] ferredoxin + NADPH (EC 2.8.1.8), encoded by WP_010872242.1 or WP_010871627.1.
- Oleuropein + H2O <=> D-Glucose + Oleuropein aglycone in the cytoplasmic. Oleuropein + H2O <=> Oleuropein aglycone + D-Glucose (EC 1.1.1.1), encoded by WP_010871793.1.
- D-erythro-3-Hydroxyaspartate <=> Glyoxylate + Glycine + H+ in the cytoplasmic. D-erythro-3-Hydroxyaspartate <=> Glycine + Glyoxylate (EC 3.4.15.6), encoded by WP_010872518.1.
- Glycine + NAD+ + H2O <=> Glyoxylate + Ammonia + NADH + H+ in the cytoplasmic. Glycine + H2O + NAD+ <=> Glyoxylate + Ammonia + NADH + H+ (EC 1.4.1.10, 1.4.1.1), encoded by WP_010871420.1.
- L-Arginyl-protein + L-Leucyl-tRNA <=> tRNA(Leu) + L-Leucyl-L-arginyl-protein in the cytoplasmic. L-Leucyl-tRNA + L-Arginyl-protein <=> tRNA(Leu) + L-Leucyl-L-arginyl-protein (EC 2.3.2.6), encoded by WP_010872241.1.
- L-Leucyl-tRNA + L-Lysyl-protein <=> tRNA(Leu) + L-Leucyl-L-lysyl-protein in the cytoplasmic. L-Leucyl-tRNA + L-Lysyl-protein <=> tRNA(Leu) + L-Leucyl-L-lysyl-protein (EC 2.3.2.6), encoded by WP_010872241.1.
- N-(5'-Phospho-D-1'-ribulosylformimino)-5-amino-1-(5''-phospho-D-ribosyl)-4-imidazolecarboxamide + Ammonia => D-erythro-1-(Imidazol-4-yl)glycerol 3-phosphate + 1-(5'-Phosphoribosyl)-5-amino-4-imidazolecarboxamide + H2O + H+ in the cytoplasmic. N-(5'-Phospho-D-1'-ribulosylformimino)-5-amino-1-(5''-phospho-D-ribosyl)-4-imidazolecarboxamide + Ammonia => 1-(5'-Phosphoribosyl)-5-amino-4-imidazolecarboxamide + D-erythro-1-(Imidazol-4-yl)glycerol 3-phosphate + H2O (EC 4.3.2.10), encoded by WP_010872815.1 or WP_010873786.1.
- Oxygen + 4 Ferrocytochrome c2 + H+ => 2 H2O + 4 Ferricytochrome c2 in the cytoplasmic. Oxygen + 4 Ferrocytochrome c2 => 4 Ferricytochrome c2 + 2 H2O (EC 7.1.1.9, 1.7.2.1), encoded by WP_010872744.1 or WP_010871918.1 or WP_010871919.1 or WP_010872599.1 or WP_010871917.1 or WP_010872598.1.
- GDP-mannose + Very-long-chain inositol phospho-(2'R)-2'-hydroxyphytoceramide <=> Very-long-chain mannosylinositol phospho-(2'R)-2'-hydroxyphytoceramide + GDP + H+ in the cytoplasmic. GDP-mannose + Very-long-chain inositol phospho-(2'R)-2'-hydroxyphytoceramide <=> Very-long-chain mannosylinositol phospho-(2'R)-2'-hydroxyphytoceramide + GDP (EC 4.1.1.15, 4.1.1.11), encoded by WP_010873696.1 or WP_010871692.1.
- Dihydrolipoamide + NAD+ <=> Lipoamide + NADH + H+ in the cytoplasmic. Dihydrolipoamide + NAD+ <=> Lipoamide + NADH + H+ (EC 1.8.1.4), encoded by WP_020861380.1.
- [Lipoyl-carrier protein]-L-lysine + Octanoyl-[acp] => [Protein]-N6-(octanoyl)-L-lysine + Acyl-carrier protein in the cytoplasmic. Octanoyl-[acp] + [Lipoyl-carrier protein]-L-lysine => [Protein]-N6-(octanoyl)-L-lysine + Acyl-carrier protein (EC 2.3.1.181), encoded by WP_010873245.1.
- Dimethylallyl diphosphate + Naringenin => Sophoraflavanone B + Diphosphate in the cytoplasmic. Dimethylallyl diphosphate + Naringenin => Diphosphate + Sophoraflavanone B (EC 1.8.4.11, 1.8.4.13), encoded by WP_010871252.1 or WP_010871445.1.
- 1,2-Bis(4-hydroxy-3-methoxyphenyl)ethylene + Oxygen => 2 4-Hydroxy-3-methoxy-benzaldehyde in the cytoplasmic. 1,2-Bis(4-hydroxy-3-methoxyphenyl)ethylene + Oxygen => 2 4-Hydroxy-3-methoxy-benzaldehyde (EC 1.13.11.43), encoded by WP_010873049.1.
- H2O + D-Alanyl-D-alanine <=> 2 D-Alanine in the cytoplasmic. D-Alanyl-D-alanine + H2O <=> 2 D-Alanine (EC 3.4.13.22), encoded by WP_010872982.1.
- Diphosphate + H2O => 2 Orthophosphate + H+ in the cytoplasmic. Diphosphate + H2O => 2 Orthophosphate (EC 3.6.1.1), encoded by WP_014407118.1.
- 2-Oxobutanoate + 2-(alpha-Hydroxyethyl)thiamine diphosphate => (S)-2-Aceto-2-hydroxybutanoate + Thiamin diphosphate in the cytoplasmic. 2-Oxobutanoate + 2-(alpha-Hydroxyethyl)thiamine diphosphate => (S)-2-Aceto-2-hydroxybutanoate + Thiamin diphosphate (EC 2.2.1.6), encoded by WP_014407139.1 or WP_010872604.1 or WP_274703325.1.
- Sedoheptulose 7-phosphate + Thiamin diphosphate + H+ <=> D-Ribose 5-phosphate + alpha,beta-Dihydroxyethyl-TPP in the cytoplasmic. Sedoheptulose 7-phosphate + Thiamin diphosphate <=> alpha,beta-Dihydroxyethyl-TPP + D-Ribose 5-phosphate (EC 2.2.1.1), encoded by WP_010871940.1.
- D-Xylulose 5-phosphate + Thiamin diphosphate + H+ <=> D-Glyceraldehyde 3-phosphate + alpha,beta-Dihydroxyethyl-TPP in the cytoplasmic. D-Xylulose 5-phosphate + Thiamin diphosphate <=> alpha,beta-Dihydroxyethyl-TPP + D-Glyceraldehyde 3-phosphate (EC 2.2.1.1, 2.2.1.3), encoded by WP_010871940.1.
- D-Glyceraldehyde 3-phosphate + Sedoheptulose 7-phosphate + H+ <=> D-Erythrose 4-phosphate + D-Fructose 6-phosphate in the cytoplasmic. Sedoheptulose 7-phosphate + D-Glyceraldehyde 3-phosphate <=> D-Erythrose 4-phosphate + D-Fructose 6-phosphate (EC 2.2.1.2), encoded by WP_010871442.1.
- CTP + H+ + D-Fructose 6-phosphate <=> D-Fructose 1,6-bisphosphate + CDP in the cytoplasmic. CTP + D-Fructose 6-phosphate <=> CDP + D-Fructose 1,6-bisphosphate (EC 2.7.1.11), encoded by WP_010873994.1 or WP_010871475.1.
- CTP + Pyruvate <=> Phosphoenolpyruvate + CDP + H+ in the cytoplasmic. CTP + Pyruvate <=> CDP + Phosphoenolpyruvate (EC 2.7.1.40), encoded by WP_010873849.1 or WP_010872204.1.
- UTP + Pyruvate <=> UDP + Phosphoenolpyruvate + H+ in the cytoplasmic. UTP + Pyruvate <=> UDP + Phosphoenolpyruvate (EC 2.7.1.40), encoded by WP_010872204.1 or WP_010873849.1.
- Phosphoenolpyruvate + GDP + H+ => GTP + Pyruvate in the cytoplasmic. GDP + Phosphoenolpyruvate + H+ => Pyruvate + GTP (EC 2.7.1.40), encoded by WP_010872204.1 or WP_010873849.1.
- 2-(alpha-Hydroxyethyl)thiamine diphosphate + Pyruvate => (S)-2-Acetolactate + Thiamin diphosphate in the cytoplasmic. 2-(alpha-Hydroxyethyl)thiamine diphosphate + Pyruvate => Thiamin diphosphate + (S)-2-Acetolactate (EC 2.2.1.6), encoded by WP_010872604.1 or WP_014407139.1 or WP_274703325.1.
- 2-(alpha-Hydroxyethyl)thiamine diphosphate + Pyruvate => 2-Acetolactate + Thiamin diphosphate in the cytoplasmic. 2-(alpha-Hydroxyethyl)thiamine diphosphate + Pyruvate => Thiamin diphosphate + 2-Acetolactate (EC 2.2.1.6), encoded by WP_014407139.1 or WP_274703325.1 or WP_010872604.1.
- 2-Acetolactate + NADPH + H+ <=> 2,3-Dihydroxy-3-methylbutanoate + NADP+ in the cytoplasmic. 2-Acetolactate + NADPH + H+ <=> 2,3-Dihydroxy-3-methylbutanoate + NADP+ (EC 1.1.1.86), encoded by WP_014407160.1.
- 2,3-Dihydroxy-3-methylbutanoate => H2O + 3-Methyl-2-oxobutanoic acid in the cytoplasmic. 2,3-Dihydroxy-3-methylbutanoate => 3-Methyl-2-oxobutanoic acid + H2O (EC 4.2.1.9), encoded by WP_010874288.1.
- 2-Acetolactate + CO2 => 2 Pyruvate + H+ in the cytoplasmic. 2 Pyruvate => 2-Acetolactate + CO2 (EC 2.2.1.6), encoded by WP_014407139.1 or WP_010872604.1 or WP_274703325.1.
- UTP + H+ + D-Fructose 6-phosphate <=> UDP + D-Fructose 1,6-bisphosphate in the cytoplasmic. UTP + D-Fructose 6-phosphate <=> UDP + D-Fructose 1,6-bisphosphate (EC 2.7.1.11), encoded by WP_010871475.1 or WP_010873994.1.
- ITP + H+ + D-Fructose 6-phosphate <=> D-Fructose 1,6-bisphosphate + IDP in the cytoplasmic. ITP + D-Fructose 6-phosphate <=> IDP + D-Fructose 1,6-bisphosphate (EC 2.7.1.11), encoded by WP_010871475.1 or WP_010873994.1.
- Sedoheptulose 7-phosphate + ATP <=> ADP + Sedoheptulose 1,7-bisphosphate + H+ in the cytoplasmic. ATP + Sedoheptulose 7-phosphate <=> ADP + Sedoheptulose 1,7-bisphosphate (EC 2.7.1.11), encoded by WP_010873994.1 or WP_010871475.1.
- 4-Amino-5-hydroxymethyl-2-methylpyrimidine diphosphate + 2-[(2R,5Z)-2-Carboxy-4-methylthiazol-5(2H)-ylidene]ethyl phosphate + H+ => Diphosphate + Thiamin monophosphate + CO2 in the cytoplasmic. 4-Amino-5-hydroxymethyl-2-methylpyrimidine diphosphate + 2-[(2R,5Z)-2-Carboxy-4-methylthiazol-5(2H)-ylidene]ethyl phosphate => Diphosphate + Thiamin monophosphate + CO2 (EC 2.5.1.3), encoded by WP_010871611.1.
- NADP+ + 3alpha,7alpha,12beta-Trihydroxy-5beta-cholanate <=> 3alpha,7alpha-Dihydroxy-12-oxo-5beta-cholanate + NADPH + H+ in the cytoplasmic. 3alpha,7alpha,12beta-Trihydroxy-5beta-cholanate + NADP+ <=> 3alpha,7alpha-Dihydroxy-12-oxo-5beta-cholanate + NADPH + H+ (EC 3.2.1.52), encoded by WP_010873055.1.
- 3-Phospho-D-erythronate <=> Phosphoenol-4-deoxy-3-tetrulosonate + H2O in the cytoplasmic. 3-Phospho-D-erythronate <=> Phosphoenol-4-deoxy-3-tetrulosonate + H2O (EC 4.2.1.11), encoded by WP_010874230.1.
- all-trans-Octaprenyl diphosphate + 4-Hydroxybenzoate => 3-Octaprenyl-4-hydroxybenzoate + Diphosphate in the cytoplasmic. all-trans-Octaprenyl diphosphate + 4-Hydroxybenzoate => 3-Octaprenyl-4-hydroxybenzoate + Diphosphate (EC 2.5.1.39), encoded by WP_010874074.1.
- 3-Octaprenyl-4-hydroxybenzoate + H+ => 2-Octaprenylphenol + CO2 in the cytoplasmic. 3-Octaprenyl-4-hydroxybenzoate => 2-Octaprenylphenol + CO2 (EC 4.1.1.98), encoded by WP_010871507.1.
- Ammonia + 2 ATP + HCO3- => 2 ADP + Orthophosphate + Carbamoyl phosphate + H+ in the cytoplasmic. 2 ATP + HCO3- + Ammonia => 2 ADP + Orthophosphate + Carbamoyl phosphate (EC 6.3.5.5), encoded by WP_010874177.1 or WP_010873630.1 or WP_010871540.1.
- Sedoheptulose 7-phosphate + H+ <=> D-glycero-D-manno-Heptose 7-phosphate in the cytoplasmic. Sedoheptulose 7-phosphate <=> D-glycero-D-manno-Heptose 7-phosphate (EC 5.3.1.28), encoded by WP_010873777.1.
- CMP-N-acetylneuraminate + D-Galactosyl-N-acetyl-D-galactosaminyl-(N-acetylneuraminyl)-D-galactosyl-D-glucosylceramide => N-Acetylneuraminyl-D-galactosyl-N-acetyl-D-galactosaminyl-(N-acetylneuraminyl)-D-galactosyl-D-glucosylceramide + CMP + H+ in the cytoplasmic. CMP-N-acetylneuraminate + D-Galactosyl-N-acetyl-D-galactosaminyl-(N-acetylneuraminyl)-D-galactosyl-D-glucosylceramide => CMP + N-Acetylneuraminyl-D-galactosyl-N-acetyl-D-galactosaminyl-(N-acetylneuraminyl)-D-galactosyl-D-glucosylceramide (EC 5.4.2.2), encoded by WP_010874179.1 or WP_041426079.1.
- Hydrogen peroxide + Methanol => Formaldehyde + 2 H2O in the cytoplasmic. Methanol + Hydrogen peroxide => Formaldehyde + 2 H2O (EC 1.11.1.21, 1.11.1.7, 1.11.1.6), encoded by WP_020861737.1.
- Acyl-[acyl-carrier protein] + 1-Acyl-sn-glycerol 3-phosphate => Phosphatidate + Acyl-carrier protein in the cytoplasmic. Acyl-[acyl-carrier protein] + 1-Acyl-sn-glycerol 3-phosphate => Acyl-carrier protein + Phosphatidate (EC 2.3.1.51), encoded by WP_010873224.1.
- Adenosine-GDP-cobinamide + N1-(5-Phospho-alpha-D-ribosyl)-5,6-dimethylbenzimidazole <=> GMP + Adenosylcobalamin 5'-phosphate + H+ in the cytoplasmic. Adenosine-GDP-cobinamide + N1-(5-Phospho-alpha-D-ribosyl)-5,6-dimethylbenzimidazole <=> GMP + Adenosylcobalamin 5'-phosphate (EC 2.7.8.26), encoded by WP_010873582.1.
- Alkane + Hydrogen peroxide + Hydrochloric acid + H+ => RCl + 2 H2O in the cytoplasmic. Hydrogen peroxide + Alkane + Hydrochloric acid => RCl + 2 H2O (EC 1.11.1.10), encoded by WP_011153617.1.
- 2-Carboxy-D-arabinitol 1-phosphate + H2O => 2-Carboxy-D-arabinitol + Orthophosphate in the cytoplasmic. 2-Carboxy-D-arabinitol 1-phosphate + H2O => 2-Carboxy-D-arabinitol + Orthophosphate (EC 3.1.3.63), encoded by WP_010871279.1.
- [Protein]-L-threonine + Dolichyl phosphate D-mannose <=> Dolichyl phosphate + 3-O-(alpha-D-Mannosyl)-L-threonyl-[protein] + H+ in the cytoplasmic. Dolichyl phosphate D-mannose + [Protein]-L-threonine <=> Dolichyl phosphate + 3-O-(alpha-D-Mannosyl)-L-threonyl-[protein] (EC 2.4.1.109), encoded by WP_010871663.1.
- [(3S,4R)-4-Alkanoyl-5-oxooxolan-3-yl]methyl phosphate + NADP+ <=> NADPH + (4-Alkanoyl-5-oxo-2,5-dihydrofuran-3-yl)methyl phosphate + H+ in the cytoplasmic. [(3S,4R)-4-Alkanoyl-5-oxooxolan-3-yl]methyl phosphate + NADP+ <=> (4-Alkanoyl-5-oxo-2,5-dihydrofuran-3-yl)methyl phosphate + NADPH + H+ (EC 1.3.1.113), encoded by WP_010873914.1.
- [Protein]-L-threonine + UDP-N-acetyl-alpha-D-glucosamine => UDP + [Protein]-3-O-(N-acetyl-D-glucosaminyl)-L-threonine + H+ in the cytoplasmic. UDP-N-acetyl-alpha-D-glucosamine + [Protein]-L-threonine => UDP + [Protein]-3-O-(N-acetyl-D-glucosaminyl)-L-threonine (EC 2.4.1.255), encoded by WP_010872378.1.
- Plastoquinol-9 [thylakoid] + 2 Oxidized plastocyanin [cytoplasmic] + 2 H+ [cytoplasmic] => 4 H+ [thylakoid] + Plastoquinone-9 [thylakoid] + 2 Reduced plastocyanin [cytoplasmic]. 2 H+ (cytop) + 2 Oxidized plastocyanin (cytop) + Plastoquinol-9 (thy) => 4 H+ (thy) + 2 Reduced plastocyanin (cytop) + Plastoquinone-9 (thy) (EC 7.1.1.6), encoded by WP_010874313.1 or WP_020861638.1.
- 2 Superoxide + 2 H+ => Oxygen + Hydrogen peroxide in the cytoplasmic. 2 Superoxide + 2 H+ => Hydrogen peroxide + Oxygen (EC 1.15.1.1), encoded by WP_010872652.1.
- NAD+ + O-Phospho-4-hydroxy-L-threonine => CO2 + NADH + 3-Amino-2-oxopropyl phosphate + H+ in the cytoplasmic. O-Phospho-4-hydroxy-L-threonine + NAD+ => 3-Amino-2-oxopropyl phosphate + NADH + H+ + CO2 (EC 1.2.1.3), encoded by WP_010873792.1.
- Carbonic acid + H+ <=> CO2 + H2O in the cytoplasmic. Carbonic acid <=> CO2 + H2O (EC 4.2.1.1), encoded by WP_041426032.1 or WP_010872789.1.
- 2,3-Dehydroacyl-CoA + 1-Acyl-sn-glycerol 3-phosphate => Phosphatidate + CoA in the cytoplasmic. 2,3-Dehydroacyl-CoA + 1-Acyl-sn-glycerol 3-phosphate => CoA + Phosphatidate (EC 2.3.1.51), encoded by WP_010873224.1.
- NADP+ + D-Glucose 6-phosphate <=> D-Glucono-1,5-lactone 6-phosphate + NADPH + H+ in the cytoplasmic. D-Glucose 6-phosphate + NADP+ <=> D-Glucono-1,5-lactone 6-phosphate + NADPH + H+ (EC 1.1.1.49, 1.1.1.363), encoded by WP_010872081.1.
- ADP + H+ + Sucrose <=> ADP-glucose + D-Fructose in the cytoplasmic. ADP + Sucrose <=> ADP-glucose + D-Fructose (EC 2.4.1.13), encoded by WP_010874006.1.
- ADP-glucose + sn-Glycerol 3-phosphate + H+ <=> 2-(alpha-D-Glucosyl)-sn-glycerol 3-phosphate + ADP in the cytoplasmic. ADP-glucose + sn-Glycerol 3-phosphate <=> 2-(alpha-D-Glucosyl)-sn-glycerol 3-phosphate + ADP (EC 2.4.1.213), encoded by WP_010872972.1.
- [Protein]-L-serine + Dolichyl phosphate D-mannose => Dolichyl phosphate + 3-O-(alpha-D-Mannosyl)-L-serinyl-[protein] + H+ in the cytoplasmic. Dolichyl phosphate D-mannose + [Protein]-L-serine => Dolichyl phosphate + 3-O-(alpha-D-Mannosyl)-L-serinyl-[protein] (EC 2.4.1.109), encoded by WP_010871663.1.
- UDP + N-Acetyl-D-mannosamine + H+ <=> UDP-N-acetyl-D-mannosamine + H2O in the cytoplasmic. N-Acetyl-D-mannosamine + UDP <=> UDP-N-acetyl-D-mannosamine + H2O (EC 5.1.3.14), encoded by WP_010873854.1.
- N-Acetyl-D-glucosaminyldiphosphoundecaprenol + UDP-N-acetyl-D-mannosamine <=> UDP + N-Acetyl-beta-D-mannosaminyl-1,4-N-acetyl-D-glucosaminyldiphosphoundecaprenol + H+ in the cytoplasmic. UDP-N-acetyl-D-mannosamine + N-Acetyl-D-glucosaminyldiphosphoundecaprenol <=> UDP + N-Acetyl-beta-D-mannosaminyl-1,4-N-acetyl-D-glucosaminyldiphosphoundecaprenol (EC 2.4.1.187), encoded by WP_011153592.1 or WP_010872894.1.
- sn-Glycerol 3-phosphate + Ubiquinone => Ubiquinol + Glycerone phosphate in the cytoplasmic. sn-Glycerol 3-phosphate + Ubiquinone => Glycerone phosphate + Ubiquinol (EC 1.1.5.3), encoded by WP_010872971.1.
- H2O + Glycerone phosphate => Glycerone + Orthophosphate in the cytoplasmic. Glycerone phosphate + H2O => Glycerone + Orthophosphate (EC 3.1.3.1, 3.1.3.2), encoded by WP_020861916.1 or WP_010871667.1 or WP_010871584.1.
- ATP [cytoplasmic] + H2O [cytoplasmic] + 3 H+ [cytoplasmic] <=> 4 H+ [thylakoid] + ADP [cytoplasmic] + Orthophosphate [cytoplasmic]. ATP (cytop) + H2O (cytop) + 3 H+ (cytop) <=> Orthophosphate (cytop) + ADP (cytop) + 4 H+ (thy), no gene assigned.
- H2O + 1-Phosphatidyl-1D-myo-inositol 4-phosphate <=> 1D-myo-Inositol 1,4-bisphosphate + 1,2-Diacyl-sn-glycerol + H+ in the cytoplasmic. 1-Phosphatidyl-1D-myo-inositol 4-phosphate + H2O <=> 1D-myo-Inositol 1,4-bisphosphate + 1,2-Diacyl-sn-glycerol (EC 6.3.4.20), encoded by WP_014407153.1.
- Se-Adenosyl-L-selenohomocysteine + H2O => Adenosine + Selenohomocysteine in the cytoplasmic. Se-Adenosyl-L-selenohomocysteine + H2O => Adenosine + Selenohomocysteine (EC 3.3.1.1), encoded by WP_010872704.1.
- Undecaprenyl-diphospho-N-acetylmuramoyl-(N-acetylglucosamine)-L-alanyl-gamma-D-glutamyl-L-lysyl-D-alanyl-D-alanine + ATP + H+ => beta-D-GlcNAc-(1->4)-Mur2Ac(oyl-L-Ala-gamma-D-O-P-Glu-L-Lys-D-Ala-D-Ala)-diphospho-ditrans,octacis-undecaprenol + ADP in the cytoplasmic. ATP + Undecaprenyl-diphospho-N-acetylmuramoyl-(N-acetylglucosamine)-L-alanyl-gamma-D-glutamyl-L-lysyl-D-alanyl-D-alanine => ADP + beta-D-GlcNAc-(1->4)-Mur2Ac(oyl-L-Ala-gamma-D-O-P-Glu-L-Lys-D-Ala-D-Ala)-diphospho-ditrans,octacis-undecaprenol (EC 6.3.5.13), encoded by WP_010873018.1 or WP_010872412.1.
- beta-D-GlcNAc-(1->4)-Mur2Ac(oyl-L-Ala-gamma-D-O-P-Glu-L-Lys-D-Ala-D-Ala)-diphospho-ditrans,octacis-undecaprenol + Ammonia <=> Undecaprenyl-diphospho-N-acetylmuramoyl-(N-acetylglucosamine)-L-alanyl-D-isoglutaminyl-L-lysyl-D-alanyl-D-alanine + Orthophosphate + H+ in the cytoplasmic. beta-D-GlcNAc-(1->4)-Mur2Ac(oyl-L-Ala-gamma-D-O-P-Glu-L-Lys-D-Ala-D-Ala)-diphospho-ditrans,octacis-undecaprenol + Ammonia <=> Undecaprenyl-diphospho-N-acetylmuramoyl-(N-acetylglucosamine)-L-alanyl-D-isoglutaminyl-L-lysyl-D-alanyl-D-alanine + Orthophosphate (EC 6.3.5.13), encoded by WP_010872412.1 or WP_010873018.1.
- ATP + D-Sorbitol <=> Sorbitol 6-phosphate + ADP + H+ in the cytoplasmic. ATP + D-Sorbitol <=> ADP + Sorbitol 6-phosphate (EC 2.7.1.40), encoded by WP_010872204.1 or WP_010873849.1.
- 4 hn + 2 Plastoquinone-9 + 2 H2O => Oxygen + 2 Plastoquinol-9 in the cytoplasmic. 4 hn + 2 H2O + 2 Plastoquinone-9 => Oxygen + 2 Plastoquinol-9, no gene assigned.
- 2 Geranylgeranyl diphosphate => 2 Diphosphate + all-trans-Phytoene in the cytoplasmic. 2 Geranylgeranyl diphosphate => all-trans-Phytoene + 2 Diphosphate (EC 2.5.1.32), encoded by WP_010872477.1.
- NADP+ + S-(Hydroxymethyl)glutathione => NADPH + S-Formylglutathione + H+ in the cytoplasmic. S-(Hydroxymethyl)glutathione + NADP+ => S-Formylglutathione + NADPH + H+ (EC 1.1.1.284), encoded by WP_010871793.1.
- 3alpha,7alpha-Dihydroxy-5beta-cholestan-26-al + NAD+ + H2O <=> NADH + H+ + 3alpha,7alpha-Dihydroxy-5beta-cholestanate in the cytoplasmic. 3alpha,7alpha-Dihydroxy-5beta-cholestan-26-al + NAD+ + H2O <=> 3alpha,7alpha-Dihydroxy-5beta-cholestanate + NADH + H+ (EC 1.1.1.262), encoded by WP_010873986.1.
- [L-Asp(4-L-Arg)]n + L-Aspartate + ATP => ADP + [L-Asp(4-L-Arg)]n-L-Asp + Orthophosphate in the cytoplasmic. ATP + [L-Asp(4-L-Arg)]n + L-Aspartate => ADP + Orthophosphate + [L-Asp(4-L-Arg)]n-L-Asp (EC 6.3.2.29), encoded by WP_010872519.1.
- [L-Asp(4-L-Arg)]n-L-Asp + ATP + L-Arginine => ADP + [L-Asp(4-L-Arg)]n+1 + Orthophosphate in the cytoplasmic. ATP + [L-Asp(4-L-Arg)]n-L-Asp + L-Arginine => ADP + Orthophosphate + [L-Asp(4-L-Arg)]n+1 (EC 6.3.2.30), encoded by WP_010872519.1.
- HCO3- + Cyanate + H+ => Ammonia + 2 CO2 in the cytoplasmic. Cyanate + HCO3- + H+ => Ammonia + 2 CO2 (EC 4.2.1.104), encoded by WP_010873676.1.
- NADH + Ubiquinone + H+ => Ubiquinol + NAD+ in the cytoplasmic. NADH + Ubiquinone + H+ => NAD+ + Ubiquinol (EC 1.6.5.9), encoded by WP_010872417.1 or WP_010872413.1.
- 1-Octanol + NAD+ <=> 1-Octanal + NADH + H+ in the cytoplasmic. 1-Octanol + NAD+ <=> 1-Octanal + NADH + H+ (EC 1.1.1.1, 1.1.1.73), encoded by WP_010871793.1.
- Pyridinium-3,5-biscarboxylic acid mononucleotide + ATP + H+ => Diphosphate + 5-Carboxy-1-(5-O-phospho-beta-D-ribofuranosyl)pyridin-1-ium-3-carbonyl adenylate in the cytoplasmic. ATP + Pyridinium-3,5-biscarboxylic acid mononucleotide => Diphosphate + 5-Carboxy-1-(5-O-phospho-beta-D-ribofuranosyl)pyridin-1-ium-3-carbonyl adenylate (EC 4.4.1.37), encoded by WP_010872532.1.
- (5Z)-11alpha-Hydroxy-9,15-dioxoprostanoate + NAD+ <=> (5Z,13E)-11alpha-Hydroxy-9,15-dioxoprost-5,13-dienoate + NADH + H+ in the cytoplasmic. (5Z)-11alpha-Hydroxy-9,15-dioxoprostanoate + NAD+ <=> (5Z,13E)-11alpha-Hydroxy-9,15-dioxoprost-5,13-dienoate + NADH + H+ (EC 4.3.2.2), encoded by WP_010873104.1.
- UDP-N-acetyl-alpha-D-glucosamine + ATP + H+ => ADP + UDP-N-acetyl-alpha-D-glucosamine 3'-phosphate in the cytoplasmic. ATP + UDP-N-acetyl-alpha-D-glucosamine => ADP + UDP-N-acetyl-alpha-D-glucosamine 3'-phosphate (EC 2.7.1.176), encoded by WP_041428288.1.
- Plastoquinol + 2 Oxidized plastocyanin + 2 H+ => Plastoquinone + 4 H+ + 2 Reduced plastocyanin in the cytoplasmic. Plastoquinol + 2 Oxidized plastocyanin + 2 H+ => Plastoquinone + 2 Reduced plastocyanin + 4 H+ (EC 7.1.1.6), encoded by WP_020861638.1 or WP_010874313.1.
- UDP-alpha-D-galactose + GD2 => UDP + GD1b + H+ in the cytoplasmic. UDP-alpha-D-galactose + GD2 => UDP + GD1b (EC 2.1.1.195), encoded by WP_020861568.1.
- Oxygen + S-Sulfanylglutathione => S-Sulfinatoglutathione + H+ in the cytoplasmic. S-Sulfanylglutathione + Oxygen => S-Sulfinatoglutathione (EC 1.13.11.18), encoded by WP_010872482.1.
- [GlcNAc-(1->4)-Mur2Ac(oyl-L-Ala-g-D-Glu-L-Lys-D-Ala-D-Ala)]n-diphosphoundecaprenol + Undecaprenyl-diphospho-N-acetylmuramoyl-(N-acetylglucosamine)-L-alanyl-gamma-D-glutamyl-L-lysyl-D-alanyl-D-alanine => [GlcNAc-(1->4)-Mur2Ac(oyl-L-Ala-g-D-Glu-L-Lys-D-Ala-D-Ala)]n-diphosphoundecaprenol + di-trans,poly-cis-Undecaprenyl diphosphate in the cytoplasmic. Undecaprenyl-diphospho-N-acetylmuramoyl-(N-acetylglucosamine)-L-alanyl-gamma-D-glutamyl-L-lysyl-D-alanyl-D-alanine + [GlcNAc-(1->4)-Mur2Ac(oyl-L-Ala-g-D-Glu-L-Lys-D-Ala-D-Ala)]n-diphosphoundecaprenol => di-trans,poly-cis-Undecaprenyl diphosphate + [GlcNAc-(1->4)-Mur2Ac(oyl-L-Ala-g-D-Glu-L-Lys-D-Ala-D-Ala)]n-diphosphoundecaprenol (EC 2.4.1.129), encoded by WP_010872891.1.
- Precorrin 1 + S-Adenosyl-L-methionine => S-Adenosyl-L-homocysteine + Precorrin 2 in the cytoplasmic. S-Adenosyl-L-methionine + Precorrin 1 => S-Adenosyl-L-homocysteine + Precorrin 2 (EC 2.1.1.107), encoded by WP_010873292.1 or WP_010873621.1.
- Hercynine + S-Adenosyl-L-homocysteine => N,N-Dimethylhistidine + S-Adenosyl-L-methionine in the cytoplasmic. S-Adenosyl-L-homocysteine + Hercynine => S-Adenosyl-L-methionine + N,N-Dimethylhistidine (EC 2.1.1.44), encoded by WP_010872440.1.
- 2 S-Adenosyl-L-methionine + Uroporphyrin III + H+ => Sirohydrochlorin + 2 S-Adenosyl-L-homocysteine in the cytoplasmic. 2 S-Adenosyl-L-methionine + Uroporphyrin III => 2 S-Adenosyl-L-homocysteine + Sirohydrochlorin (EC 2.1.1.107), encoded by WP_010873292.1 or WP_010873621.1.
- 2-Octaprenyl-6-hydroxyphenol + S-Adenosyl-L-methionine <=> 2-Octaprenyl-6-methoxyphenol + S-Adenosyl-L-homocysteine + H+ in the cytoplasmic. 2-Octaprenyl-6-hydroxyphenol + S-Adenosyl-L-methionine <=> 2-Octaprenyl-6-methoxyphenol + S-Adenosyl-L-homocysteine (EC 2.1.1.222), encoded by WP_010871553.1.
- [Ribosomal protein S12]-3-thioaspartate + S-Adenosyl-L-methionine => [Ribosomal protein S12]-3-methylthioaspartate + S-Adenosyl-L-homocysteine + H+ in the cytoplasmic. [Ribosomal protein S12]-3-thioaspartate + S-Adenosyl-L-methionine => [Ribosomal protein S12]-3-methylthioaspartate + S-Adenosyl-L-homocysteine (EC 2.8.4.4), encoded by WP_010873783.1.
- L-Histidine + S-Adenosyl-L-methionine => Nalpha-Methylhistidine + S-Adenosyl-L-homocysteine + H+ in the cytoplasmic. S-Adenosyl-L-methionine + L-Histidine => S-Adenosyl-L-homocysteine + Nalpha-Methylhistidine (EC 2.1.1.44), encoded by WP_010872440.1.
- Nalpha-Methylhistidine + S-Adenosyl-L-methionine => N,N-Dimethylhistidine + S-Adenosyl-L-homocysteine + H+ in the cytoplasmic. S-Adenosyl-L-methionine + Nalpha-Methylhistidine => S-Adenosyl-L-homocysteine + N,N-Dimethylhistidine (EC 2.1.1.44), encoded by WP_010872440.1.
- S-Adenosyl-L-methionine + Uroporphyrinogen III => Precorrin 1 + S-Adenosyl-L-homocysteine + H+ in the cytoplasmic. S-Adenosyl-L-methionine + Uroporphyrinogen III => S-Adenosyl-L-homocysteine + Precorrin 1 (EC 2.1.1.107), encoded by WP_010873292.1 or WP_010873621.1.
- Cobalt-dihydro-precorrin 6 + 2 S-Adenosyl-L-methionine => Cobalt-precorrin 8 + CO2 + 2 S-Adenosyl-L-homocysteine + H+ in the cytoplasmic. Cobalt-dihydro-precorrin 6 + 2 S-Adenosyl-L-methionine => Cobalt-precorrin 8 + 2 S-Adenosyl-L-homocysteine + CO2 (EC 2.1.1.271), encoded by WP_010871331.1.
- Polyphosphate + H2O => Polyphosphate + Orthophosphate in the cytoplasmic. Polyphosphate(n) + H2O => Polyphosphate(n-1) + Orthophosphate (EC 3.6.1.11), encoded by WP_010874262.1.
- ADP + Polyphosphate <=> Polyphosphate + AMP in the cytoplasmic. ADP + Polyphosphate <=> AMP + Polyphosphate (EC 2.7.4.33), encoded by WP_010872207.1.